Murein Biosynthesis in an organism or community that the file does not name
Subsystem of universe_cyanobacteria (cdanielmachado/carveme), a genome-scale metabolic model of an organism or community that the file does not name. It holds 16 reactions.
The model file names no subsystems; reactions are grouped by the subsystem or pathway that their identifiers have in BiGG, VMH, KEGG or MetaCyc, so a group may be only a fragment of its pathway.

- N-Acetyl-D-mannosamine + H2O + Phosphoenolpyruvate ⇌ N-Acetylneuraminate + Phosphate in the cytosol. N-Acetylneuraminate pyruvate-lyase (EC 2.5.1.56), no gene assigned.
- 2 Undecaprenyl-diphospho-N-acetylmuramoyl-(N-acetylglucosamine)-L-ala-D-glu-meso-2,6-diaminopimeloyl-D-ala-D-ala [cytosol] → 2 H+ [cytosol] + Two linked disacharide pentapeptide murein units (uncrosslinked, middle of chain) [periplasm] + 2 Undecaprenyl diphosphate [cytosol]. Murein polymerizing transglycosylase, no gene assigned.
- Two linked disacharide pentapeptide murein units (uncrosslinked, middle of chain) → D-Alanine + Two disacharide linked murein units, pentapeptide crosslinked tetrapeptide (A2pm->D-ala) (middle of chain) in the periplasm. Murein crosslinking transpeptidase 1A:(A2pm->D-ala) (periplasm), no gene assigned.
- H2O + Two disacharide linked murein units, pentapeptide crosslinked tetrapeptide (A2pm->D-ala) (middle of chain) → D-Alanine + Two disacharide linked murein units, tetrapeptide corsslinked tetrapeptide (A2pm->D-ala) (middle of chain) in the periplasm. Murein D,D-carboxypeptidase (murein5px4p) (periplasm) (EC 3.4.16.4), no gene assigned.
- H2O + Two disacharide linked murein units, pentapeptide crosslinked tetrapeptide (A2pm->D-ala) (middle of chain) → D-Alanyl-D-alanine + Two disacharide linked murein units, tripeptide crosslinked tetrapeptide (A2pm->D-ala) (middle of chain) in the periplasm. Murein L,D-carboxypeptidase (murein5px4p) (periplasm) (EC 3.4.17.13), no gene assigned.
- Two linked disacharide pentapeptide murein units (uncrosslinked, middle of chain) → D-Alanyl-D-alanine + Two disacharide linked murein units, pentapeptide corsslinked tripeptide (A2pm->A2pm) (middle of chain) in the periplasm. Murein crosslinking transpeptidase 1B:(A2pm->A2pm) (periplasm), no gene assigned.
- H2O + Two disacharide linked murein units, pentapeptide corsslinked tripeptide (A2pm->A2pm) (middle of chain) → D-Alanyl-D-alanine + Two disacharide linked murein units, tripeptide crosslinked tripeptide (A2pm->A2pm) (middle of chain) in the periplasm. Murein L,D-carboxypeptidase (murein5px3p) (periplasm) (EC 3.4.17.13), no gene assigned.
- H2O + Two linked disacharide pentapeptide murein units (uncrosslinked, middle of chain) → D-Alanine + Two linked disacharide pentapeptide and tetrapeptide murein units (uncrosslinked, middle of chain) in the periplasm. Murein D,D-carboxypeptidase (murein5p5p) (periplasm) (EC 3.4.16.4), no gene assigned.
- H2O + Two linked disacharide pentapeptide and tetrapeptide murein units (uncrosslinked, middle of chain) → D-Alanine + Two linked disacharide tetrapeptide murein units (uncrosslinked, middle of chain) in the periplasm. Murein D,D-carboxypeptidase (murein5p4p) (periplasm) (EC 3.4.16.4), no gene assigned.
- H2O + Two linked disacharide tetrapeptide murein units (uncrosslinked, middle of chain) → D-Alanine + Two linked disacharide tetrapeptide and tripeptide murein units (uncrosslinked, middle of chain) in the periplasm. Murein L,D-carboxypeptidase (murein4p4p) (periplasm) (EC 3.4.17.13), no gene assigned.
- H2O + Two linked disacharide tetrapeptide and tripeptide murein units (uncrosslinked, middle of chain) → D-Alanine + Two linked disacharide tripeptide murein units (uncrosslinked, middle of chain) in the periplasm. Murein L,D-carboxypeptidase (murein4p3p) (periplasm) (EC 3.4.17.13), no gene assigned.
- H2O + Two linked disacharide pentapeptide murein units (uncrosslinked, middle of chain) → D-Alanyl-D-alanine + Two linked disacharide pentapeptide and tripeptide murein units (uncrosslinked, middle of chain) in the periplasm. Murein L,D-carboxypeptidase (murein5p5p) (periplasm) (EC 3.4.17.13), no gene assigned.
- H2O + Two linked disacharide pentapeptide and tripeptide murein units (uncrosslinked, middle of chain) → D-Alanine + Two linked disacharide tetrapeptide and tripeptide murein units (uncrosslinked, middle of chain) in the periplasm. Murein D,D-carboxypeptidase (murein5p3p) (periplasm) (EC 3.4.16.4), no gene assigned.
- Two linked disacharide pentapeptide murein units (uncrosslinked, middle of chain) [periplasm] + Undecaprenyl-diphospho-N-acetylmuramoyl-(N-acetylglucosamine)-L-ala-D-glu-meso-2,6-diaminopimeloyl-D-ala-D-ala [cytosol] → H+ [cytosol] + Three linked disacharide pentapeptide murein units (uncrosslinked, middle of chain) [periplasm] + Undecaprenyl diphosphate [cytosol]. Murein polymerizing transglycosylase 2 (three linked units), no gene assigned.
- Three linked disacharide pentapeptide murein units (uncrosslinked, middle of chain) → 2 D-Alanine + Three disacharide linked murein units (pentapeptide crosslinked tetrapeptide (A2pm->D-ala) tetrapeptide corsslinked tetrapeptide (A2pm->D-ala)) (middle of chain) in the periplasm. Murein crosslinking transpeptidase 1A:(A2pm->D-ala) (periplasm), no gene assigned.
- H2O + Three disacharide linked murein units (pentapeptide crosslinked tetrapeptide (A2pm->D-ala) tetrapeptide corsslinked tetrapeptide (A2pm->D-ala)) (middle of chain) → D-Alanine + Three disacharide linked murein units (tetrapeptide crosslinked tetrapeptide (A2pm->D-ala) & tetrapeptide corsslinked tetrapeptide (A2pm->D-ala)) (middle of chain) in the periplasm. Murein D,D-carboxypeptidase (murein5px4px4p) (periplasm) (EC 3.4.16.4), no gene assigned.